Path2Models BMID000000141947: Polycyclic aromatic hydrocarbon degradation
Organism: Nocardiopsis dassonvillei (strain ATCC 23218 / DSM 43111 / IMRU 509 / JCM 7437 / NCTC 10488)
4 reactions and 3 genes.
The model assigns no subsystems; reactions are grouped by the KEGG pathway of their KEGG reaction, so a group may be only a fragment of its pathway. Arrows are two-way because the pipeline did not curate directions.

- 1-phenanthrol + CH3-R <-> L-argininium(1+) + 1-methoxyphenanthrene in the intracellular. R05657 (EC 2.1.1.-), encoded by Ndas_0570 or Ndas_2873.
- CH3-R + 1-Hydroxy-6-methoxypyrene <-> 1,6-Dimethoxypyrene + L-argininium(1+) in the intracellular. R09180 (EC 2.1.1.-), encoded by Ndas_0570 or Ndas_2873.
- 2 H(+) + dioxygen + acene + 2 e(-) <-> Anthracene-9,10-dihydrodiol in the intracellular. R07687 (EC 1.14.-.-), encoded by Ndas_0674.
- H(+) + S-adenosyl-L-homocysteine + 1-Methoxypyrene <-> S-adenosyl-L-methionine + 1-Hydroxypyrene in the intracellular. R09177 (EC 2.1.1.-), encoded by Ndas_0570 or Ndas_2873.